A KEGG organism pathway
Organism: Halobacterium sp. GSL-19 (Prokaryotes > Archaea > Methanobacteriota > Halobacterium)
The steps and any description are KEGG's general ones. This genome's genes are matched to them by orthology.

Reactions:
Acetoacetyl-[acp] <=> (3R)-3-Hydroxybutanoyl-[acyl-carrier protein]. (3R)-3-Hydroxybutanoyl-[acyl-carrier protein] + NADP+ <=> Acetoacetyl-[acp] + NADPH + H+ (R04533, EC 1.1.1.100). Catalysed by 3-oxoacyl-[acyl-carrier protein] reductase: JT689_10050.
3-Oxohexanoyl-[acp] <=> (3R)-3-Hydroxyhexanoyl-[acyl-carrier protein]. (3R)-3-Hydroxyhexanoyl-[acyl-carrier protein] + NADP+ <=> 3-Oxohexanoyl-[acp] + NADPH + H+ (R04953, EC 1.1.1.100). Catalysed by 3-oxoacyl-[acyl-carrier protein] reductase: JT689_10050.
3-Oxooctanoyl-[acp] <=> (3R)-3-Hydroxyoctanoyl-[acyl-carrier protein]. (3R)-3-Hydroxyoctanoyl-[acyl-carrier protein] + NADP+ <=> 3-Oxooctanoyl-[acp] + NADPH + H+ (R04536, EC 1.1.1.100). Catalysed by 3-oxoacyl-[acyl-carrier protein] reductase: JT689_10050.
3-Oxodecanoyl-[acp] <=> (3R)-3-Hydroxydecanoyl-[acyl-carrier protein]. (3R)-3-Hydroxydecanoyl-[acyl-carrier protein] + NADP+ <=> 3-Oxodecanoyl-[acp] + NADPH (R04534, EC 1.1.1.100). Catalysed by 3-oxoacyl-[acyl-carrier protein] reductase: JT689_10050.
3-Oxododecanoyl-[acp] <=> (3R)-3-Hydroxydodecanoyl-[acyl-carrier protein]. (3R)-3-Hydroxydodecanoyl-[acyl-carrier protein] + NADP+ <=> 3-Oxododecanoyl-[acp] + NADPH + H+ (R04964, EC 1.1.1.100). Catalysed by 3-oxoacyl-[acyl-carrier protein] reductase: JT689_10050.
3-Oxotetradecanoyl-[acp] <=> (3R)-3-Hydroxytetradecanoyl-[acyl-carrier protein]. (3R)-3-Hydroxytetradecanoyl-[acyl-carrier protein] + NADP+ <=> 3-Oxotetradecanoyl-[acp] + NADPH + H+ (R04566, EC 1.1.1.100). Catalysed by 3-oxoacyl-[acyl-carrier protein] reductase: JT689_10050.
3-Oxohexadecanoyl-[acp] <=> (3R)-3-Hydroxypalmitoyl-[acyl-carrier protein]. (3R)-3-Hydroxypalmitoyl-[acyl-carrier protein] + NADP+ <=> 3-Oxohexadecanoyl-[acp] + NADPH + H+ (R04543, EC 1.1.1.100). Catalysed by 3-oxoacyl-[acyl-carrier protein] reductase: JT689_10050.
Acetyl-CoA <=> Malonyl-CoA. ATP + Acetyl-CoA + HCO3- <=> ADP + Orthophosphate + Malonyl-CoA (R00742, EC 6.4.1.2). Catalysed by acetyl-CoA/propionyl-CoA/long-chain acyl-CoA carboxylase, biotin carboxylase, biotin carboxyl carrier protein: JT689_07550.
Hexadecanoic acid => Palmitoyl-CoA. ATP + Hexadecanoic acid + CoA <=> AMP + Palmitoyl-CoA + Diphosphate (R01280, EC 6.2.1.3). Catalysed by long-chain-fatty-acid---CoA ligase: JT689_06775, JT689_09655.
3-Oxoacyl-[acyl-carrier protein] <=> (3R)-3-Hydroxyacyl-[acyl-carrier protein]. (3R)-3-Hydroxyacyl-[acyl-carrier protein] + NADP+ <=> 3-Oxoacyl-[acyl-carrier protein] + NADPH + H+ (R02767, EC 1.1.1.100). Catalysed by 3-oxoacyl-[acyl-carrier protein] reductase: JT689_10050.
3-Oxostearoyl-[acp] <=> (3R)-3-Hydroxyoctadecanoyl-[acyl-carrier protein]. 3-Oxostearoyl-[acp] + NADPH + H+ <=> (3R)-3-Hydroxyoctadecanoyl-[acyl-carrier protein] + NADP+ (R07763, EC 1.1.1.100). Catalysed by 3-oxoacyl-[acyl-carrier protein] reductase: JT689_10050.
Long-chain fatty acid => Long-chain acyl-CoA. ATP + Long-chain fatty acid + CoA <=> AMP + Diphosphate + Long-chain acyl-CoA (R00390, EC 6.2.1.3). Catalysed by long-chain-fatty-acid---CoA ligase: JT689_06775, JT689_09655.

This pathway is Fatty acid biosynthesis - Halobacterium sp. GSL-19.
KEGG pathway hags00061
Class: Metabolism > Lipid metabolism

Modules complete in this genome:
beta-Oxidation, acyl-CoA synthesis (M00086)
